Galactose metabolism in an organism or community that the file does not name
Subsystem of iMF217_v2 (mfondi/CDKL5_recombinant_production), a genome-scale metabolic model of an organism or community that the file does not name. It holds 3 reactions and 3 genes.
The model file names no subsystems; reactions are grouped by the subsystem or pathway that their identifiers have in BiGG, VMH, KEGG or MetaCyc, so a group may be only a fragment of its pathway.

1. ATP:D-galactose 1-phosphotransferase (rxn00808), EC 2.7.1.6
   ATP + Galactose <=> ADP + D-Galactose 1-phosphate  (cytosol)
   Genes: PSHA_RS08685
   Note: KEGG_RID:R01092

2. UTP:alpha-D-hexose-1-phosphate uridylyltransferase (rxn00355), EC 2.7.7.10
   UTP + D-Galactose 1-phosphate <=> PPi + UDP-galactose  (cytosol)
   Genes: PSHA_RS08690
   Note: KEGG_RID:R00502
PROTEIN_CLASS:2.7.7.10

3. UDPglucose 4-epimerase (rxn00214), EC 5.1.3.2
   UDP-glucose <=> UDP-galactose  (cytosol)
   Genes: PSHA_RS02275
   Note: KEGG_RID:R00291